Amino acids and related molecules in Bacillus subtilis subsp. subtilis str. 168
Subsystem of xl1_transposed_filled_constrained (YahyaFarooqi/AntiGEM), a genome-scale metabolic model of Bacillus subtilis subsp. subtilis str. 168. It holds 9 reactions and 10 genes.
The model file names no subsystems; reactions are grouped by the subsystem or pathway that their identifiers have in BiGG, VMH, KEGG or MetaCyc, so a group may be only a fragment of its pathway.

- Acetyl-CoA + H2O + 2,3,4,5-Tetrahydrodipicolinate → N Acetyl L 2 amino 6 oxopimelate + Coenzyme A in the cytosol. Tetrahydrodipicolinate acetyltransferase (EC 2.3.1.-, 2.3.1.89), encoded by dapH [BSU14180]. Rhea 13086, 13085; KEGG R04364; MetaNetX MNXR95864.
- N Acetyl L 2 amino 6 oxopimelate + L-Glutamate → N6 Acetyl LL 2 6 diaminopimelate + 2-Oxoglutarate in the cytosol. Acetyl L L diaminopimelate aminotransferase, encoded by dapX [BSU14000]. MetaNetX MNXR95903.
- N6 Acetyl LL 2 6 diaminopimelate + H2O ⇌ LL-2,6-Diaminoheptanedioate + Acetate in the cytosol. N6 acetyl LL 2 6 diaminoheptanedioate amidohydrolase, encoded by dapI [BSU14190]. MetaNetX MNXR95477.
- L-Glutamate + 3-(Imidazol-4-yl)-2-oxopropyl phosphate ⇌ 2-Oxoglutarate + H+ + L-Histidinol phosphate in the cytosol. Histidinol phosphate transaminase (EC 2.6.1.9), encoded by hisH [BSU34890] or hisC [BSU22620]. Rhea 23747, 23745; KEGG R03243; MetaNetX MNXR95852.
- L-Glutamine + 5-[(5-phospho-1-deoxyribulos-1-ylamino)methylideneamino]-1-(5-phosphoribosyl)imidazole-4-carboxamide → 5-Amino-1-(5-Phospho-D-ribosyl)imidazole-4-carboxamide + D-erythro-1-(Imidazol-4-yl)glycerol 3-phosphate + L-Glutamate + 2 H+ in the cytosol. Imidazole glycerol 3 phosphate synthase (EC 4.1.3.-, 2.4.2.-), encoded by hisF [BSU34870]. Rhea 24796, 24794; KEGG R04558; MetaNetX MNXR100811.
- D-erythro-1-(Imidazol-4-yl)glycerol 3-phosphate + H+ → H2O + 3-(Imidazol-4-yl)-2-oxopropyl phosphate in the cytosol. Imidazoleglycerol phosphate dehydratase (EC 4.2.1.19), encoded by hisB [BSU34900]. Rhea 11041, 11043; KEGG R03457; MetaNetX MNXR100813.
- N2-Acetyl-L-ornithine + L-Glutamate ⇌ N-Acetyl-L-glutamate + L Ornithine in the cytosol. Ornithine transacetylase (EC 2.3.1.35), encoded by argJ [BSU11200]. Rhea 15349, 15350; KEGG R02282; MetaNetX MNXR102221.
- Carbamoyl phosphate + L Ornithine ⇌ L-Citrulline + H+ + Phosphate in the cytosol. Ornithine carbamoyltransferase (EC 2.1.3.3), encoded by argF [BSU11250]. Rhea 19514, 19516; KEGG R01398; MetaNetX MNXR102137.
- H2O + H+ + 1-(5-Phosphoribosyl)-AMP → 1-(5-Phosphoribosyl)-5-[(5-phosphoribosylamino)methylideneamino]imidazole-4-carboxamide in the cytosol. Phosphoribosyl AMP cyclohydrolase (EC 3.5.4.19), encoded by hisIE [BSU34860]. Rhea 20049, 20050; KEGG R04037; MetaNetX MNXR103154.